46256.0 (lanl/friendlyNets): Glutathione metabolism
Organism: Weissella hellenica
3 reactions and 5 genes.
The model file names no subsystems; reactions are grouped by the subsystem or pathway that their identifiers have in BiGG, VMH, KEGG or MetaCyc, so a group may be only a fragment of its pathway.

- Cys-Gly + H2O <-> Glycine + L-Cysteine in the cytosol. L-cysteinylglycine dipeptidase (EC 3.4.11.1, 3.4.11.2, 3.4.11.23), encoded by WP_042491638.1 or WP_042492592.1 or WP_042494633.1.
- L-Glutamate + L-Cysteine + ATP -> Phosphate + gamma-Glutamylcysteine + ADP + H+ in the cytosol. L-Glutamate:L-cysteine gamma-ligase (ADP-forming) (EC 6.3.2.2), encoded by WP_042492155.1.
- 2 GSH + H2O2 -> Oxidized glutathione + 2 H2O in the cytosol. Glutathione:hydrogen-peroxide oxidoreductase (EC 1.11.1.9), encoded by WP_042493031.1.

Genes: WP_042492155.1, WP_042491638.1, WP_042492592.1, WP_042494633.1, WP_042493031.1